One subsystem of BiGGr 562_63869, a genome-scale metabolic model of Escherichia coli (genome 562.63869): 6 reactions and 8 genes.
The model file names no subsystems; reactions are grouped by the subsystem or pathway that their identifiers have in BiGG, VMH, KEGG or MetaCyc, so a group may be only a fragment of its pathway.

reaction | equation | compartment | EC | gene rule | PMID
glutaminase | L-glutamine + H2O -> L-glutamate(1-) + ammonium | periplasm | 1.4.1.13, 1.4.7.1, 3.5.1.2 | HJCGBEEI_03193 | -
glutaminase | L-glutamine + H2O -> L-glutamate(1-) + ammonium | cytosol | - | HJCGBEEI_00545 or HJCGBEEI_01672 | -
Glutamate Decarboxylase | L-glutamate(1-) + hydron -> gamma-aminobutyric acid + CO2 | cytosol | 4.1.1.15 | HJCGBEEI_03815 or HJCGBEEI_03815 | -
glutamate dehydrogenase (NADP) | L-glutamate(1-) + H2O + NADP(3-) <-> 2-oxoglutarate(2-) + hydron + NADPH(4-) + ammonium | cytosol | - | HJCGBEEI_01888 or (HJCGBEEI_03491 and HJCGBEEI_03489) | -
glutamate synthase (NADPH) | 2-oxoglutarate(2-) + L-glutamine + hydron + NADPH(4-) -> 2 L-glutamate(1-) + NADP(3-) | cytosol | 1.4.1.13 | HJCGBEEI_03491 and HJCGBEEI_03489 | -
glutamine synthetase | ATP(4-) + L-glutamate(1-) + ammonium -> ADP(3-) + L-glutamine + hydron + phosphate | cytosol | 6.3.1.2 | HJCGBEEI_04209 | -

Genes: HJCGBEEI_00545, HJCGBEEI_01672, HJCGBEEI_03815, HJCGBEEI_03193, HJCGBEEI_01888, HJCGBEEI_03491, HJCGBEEI_03489, HJCGBEEI_04209

Subsystem: Glutamate Metabolism